One subsystem of SRR9220527.asm1 (Gibbons-Lab/2021_microbiome_course_data), a genome-scale metabolic model of an organism or community that the file does not name: 8 reactions and 10 genes.
The model file names no subsystems; reactions are grouped by the subsystem or pathway that their identifiers have in BiGG, VMH, KEGG or MetaCyc, so a group may be only a fragment of its pathway.

reaction | equation | compartment | EC | gene rule | PMID
6PHBG_2 | Cellobiose 6 phosphate C12H21O14P + H2O -> D-Glucose 6-phosphate + D-Glucose + 2 H+ | cytosol | - | k141_0_10 or k141_0_11 | -
Maltose 6  phosphate glucosidase | H2O + Maltose 6'-phosphate <-> D-Glucose 6-phosphate + D-Glucose | cytosol | 3.2.1.122 | k141_0_10 or k141_0_11 | -
Beta-glucosidase | Cellobiose + H2O <-> 2 D-Glucose | cytosol | 3.2.1.21, 3.2.1.74 | k141_20_58 or k141_27_17 | -
FFSD_2 | H2O + Sucrose 6-phosphate -> Beta-D-fructose + D-Glucose 6-phosphate | cytosol | - | k141_30_86 | -
Alpha glucosidase | H2O + Maltose -> 2 D-Glucose | cytosol | 3.2.1.20 | k141_15_136 or k141_25_68 | -
Maltose phosphorylase | Maltose + Phosphate -> Beta D Glucose 1 phosphate + D-Glucose | cytosol | 2.4.1.8 | k141_50_42 | -
PGMT_2 | Beta D Glucose 1 phosphate -> D-Glucose 6-phosphate | cytosol | - | k141_50_43 | -
MNXR86162 | Maltose + Phosphate -> H2O + Maltose 6'-phosphate | cytosol | - | k141_25_103 | -

Subsystem: Starch and sucrose metabolism